79880.20 (emmamglass/ProbioticsAndWomensHealth): Cysteine and methionine metabolism
Organism: Shouchella clausii
31 reactions and 45 genes.
The model file names no subsystems; reactions are grouped by the subsystem or pathway that their identifiers have in BiGG, VMH, KEGG or MetaCyc, so a group may be only a fragment of its pathway.
The model names genes by KEGG entries, such as bcl:ABC2872. These are probably homologs, not this organism's own genes.

1. 3-Mercaptolactate:NAD+ oxidoreductase (rxn02228_c), EC 1.1.1.27
   3-Mercaptolactate + NAD ⇌ Mercaptopyruvate + NADH + H+  (cytosol)
   Genes: bcl:ABC2872

2. 3-Mercaptopyruvate:cyanide sulfurtransferase (rxn02229_c), EC 2.8.1.2
   Sulfite + Mercaptopyruvate ⇌ Pyruvate + H2S2O3  (cytosol)
   Genes: bcl:ABC0765

3. L-Cystine L-Cysteine-Lyase (Deaminating) (rxn01735_c), EC 4.4.1.1, 4.4.1.8
   L-Cystine + H2O ⇌ Thiocysteine + NH3 + Pyruvate  (cytosol)
   Genes: bcl:ABC1945 or bcl:ABC2888 or tta:Theth_1508

4. L-Serine hydro-lyase (deaminating) (rxn00426_c), EC 4.3.1.17
   L-Serine ⇌ Dehydroalanine + H2O  (cytosol)
   Genes: bcl:ABC2307 or bcl:ABC2306

5. Serine Acetyltransferase (rxn27109_c), EC 2.3.1.30
   Acetyl-CoA + L-Serine ⇌ CoA + O-Acetyl-L-serine  (cytosol)
   Genes: bcl:ABC0128 or mem:Memar_0453

6. Cysteine Synthase (rxn32343_c), EC 2.5.1.47, 2.5.1.65
   H2S + O-Acetyl-L-serine → Acetate + L-Cysteine  (cytosol)
   Genes: pfla:Pflav_073950 or carc:NY10_1407 or bcl:ABC0109 or bcl:ABC2792

7. O-Acetyl-L-Homoserine Succinate-Lyase (Adding Cysteine) (rxn33298_c), EC 2.5.1.48
   L-Cysteine + O-Acetyl-L-homoserine → Acetate + H+ + Cystathionine  (cytosol)
   Genes: bha:BH0542 or bcl:ABC1867 or bcl:ABC0021

8. O-Succinylhomoserine (Thiol)-Lyase (rxn28045_c), EC 2.5.1.48, 4.2.99.9
   L-Cysteine + O-Succinyl-L-homoserine → (2R)-2-azaniumyl-4-{[(2R)-2-azaniumyl-2-carboxylatoethyl]sulfanyl}butanoate + Succinate + H+  (cytosol)
   Genes: bha:BH0542 or bcl:ABC1867 or bcl:ABC0021

9. Beta-cystathionase (rxn30634_c), EC 4.4.1.8
   H2O + (2R)-2-azaniumyl-4-{[(2R)-2-azaniumyl-2-carboxylatoethyl]sulfanyl}butanoate → NH3 + Pyruvate + Homocysteine  (cytosol)
   Genes: bcl:ABC2888 or tta:Theth_1508

10. 5-Methyltetrahydrofolate:L-homocysteine S-methyltransferase (rxn35345_c), EC 2.1.1.13
   5-Methyltetrahydrofolate + Homocysteine ⇌ L-Methionine + Tetrahydrofolate  (cytosol)
   Genes: daa:AKL17_2636 or bcl:ABC1869

11. L-Methionine methanethiol-lyase (deaminating) (rxn30731_c), EC 4.4.1.11
   H2O + L-Methionine → MTTL + NH3 + 2-Oxobutyrate  (cytosol)
   Genes: bcl:ABC3938 or cbi:CLJ_B0032 or ppun:PP4_08180

12. Methionine Adenosyltransferase (rxn28979_c), EC 2.5.1.6
   H2O + ATP + L-Methionine → Phosphate + PPi + S-Adenosyl-L-methionine + H+  (cytosol)
   Genes: bcl:ABC2878

13. DNA (cytosine-5-)-methyltransferase (rxn35283_c), EC 2.1.1.37
   DNA cytosine + S-Adenosyl-L-methionine ⇌ DNA 5-methylcytosine + S-Adenosyl-homocysteine + H+  (cytosol)
   Genes: rhey:FEE42_12115 or ank:AnaeK_3948 or lsn:LSA_1p00140 or mut:GVT53_02770 or blau:DQQ01_14690

14. S-Adenosyl-L-homocysteine homocysteinylribohydrolase (rxn00143_c), EC 3.2.2.9
   H2O + S-Adenosyl-homocysteine ⇌ S-Ribosylhomocysteine + Adenine  (cytosol)
   Genes: bcl:ABC1603

15. 5'-methylthioadenosine nucleosidase (rxn30734_c), EC 3.2.2.16, 3.2.2.9
   H2O + 5-Methylthioadenosine ⇌ 5-Methylthio-D-ribose + Adenine  (cytosol)
   Genes: bcl:ABC1603

16. S-Methyl-5'-Thioadenosine:Phosphate S-Methyl-5-Thio-Alpha-D-Ribosyl-Transferase (rxn01022_c), EC 2.4.2.28
   methylthioribose-1-phosphate + Adenine → Phosphate + 5-Methylthioadenosine  (cytosol)
   Genes: thef:E1B22_09150 or thep:DYI95_005460

17. Putrescine Aminopropyltransferase (rxn28988_c), EC 2.5.1.16
   Putrescine + S-Adenosylmethioninamine ⇌ Spermidine + H+ + 5-Methylthioadenosine  (cytosol)
   Genes: bcl:ABC3898

18. S-Adenosylmethioninamine:Spermidine 3-Aminopropyltransferase (rxn34576_c), EC 2.5.1.16, 2.5.1.22
   Spermine + H+ + 5-Methylthioadenosine ⇌ Spermidine + S-Adenosylmethioninamine  (cytosol)
   Genes: bcl:ABC3898

19. S-(5-deoxy-D-ribos-5-yl)-L-homocysteine homocysteine-lyase[(4S)-4,5-dihydroxypentan-2,3-dione-forming] (rxn14169_c), EC 4.4.1.21
   S-Ribosylhomocysteine → N-(3-Oxododecanoyl)homoserine lactone + Homocysteine  (cytosol)
   Genes: bcl:ABC2915

20. 5-Methyltetrahydropteroyltriglutamate---Homocysteine S-Methyltransferase (rxn35284_c), EC 2.1.1.14
   Homocysteine + 5-Methyltetrahydropteroyltri-L-glutamate → L-Methionine + Tetrahydropteroyltri-L-glutamate  (cytosol)
   Genes: bcl:ABC1580 or bcl:ABC1449

21. L-methionine:oxidized-thioredoxin S-oxidoreductase (rxn06077_c), EC 1.8.4.13, 1.8.4.14
   H2O + L-Methionine + trdox ⇌ L-Methionine S-oxide + trdrd  (cytosol)
   Genes: bcl:ABC2756

22. 2-keto-4-methylthiobutyrate transamination (rxn32249_c), EC 2.6.1.5, 2.6.1.57
   4-methylthio 2-oxobutyrate + L-Glutamate ⇌ 2-Oxoglutarate + L-Methionine  (cytosol)
   Genes: mdv:C5Q96_00430 or bcl:ABC1492

23. Adenosylmethionine Decarboxylase (rxn32132_c), EC 4.1.1.50
   S-Adenosyl-L-methionine + H+ → S-Adenosylmethioninamine + CO2  (cytosol)
   Genes: bcl:ABC2704

24. L-Cysteine Hydrogen-Sulfide-Lyase (Deaminating; Pyruvate-Forming) (rxn33352_c), EC 4.1.99.1, 4.4.1.1, 4.4.1.28
   H2O + L-Cysteine → NH3 + Pyruvate + H+ + H2S  (cytosol)
   Genes: bcl:ABC1945 or bcl:ABC2888 or tta:Theth_1508

25. O-Acetyl-L-Homoserine:Hydrogen Sulfide S-(3-Amino-3-Carboxypropyl)Transferase (rxn35281_c), EC 2.5.1.49, 4.2.99.10
   H2S + O-Acetyl-L-homoserine → Homocysteine + Acetate  (cytosol)
   Genes: bcl:ABC0432

26. 5-Methylthio-5-deoxy-D-ribose-1-phosphate ketol-isomerase (rxn03057_c), EC 5.3.1.23
   methylthioribose-1-phosphate ⇌ methylthioribulose-1-phosphate  (cytosol)
   Genes: aae:aq_2114

27. Homoserine O-Succinyltransferase (rxn33981_c), EC 2.3.1.46
   Succinyl-CoA + L-Homoserine → CoA + O-Succinyl-L-homoserine  (cytosol)
   Genes: bcl:ABC2149 or rci:RCIX1556 or ssyi:EKG83_28255

28. METBALT-RXN (rxn27994_c), EC 2.5.1.48, 4.3.1.-
   O-Succinyl-L-homoserine + H2O → NH3 + Succinate + H+ + 2-Oxobutyrate  (cytosol)
   Genes: bha:BH0542 or bcl:ABC1867 or bcl:ABC0021

29. Acetyl-CoA:L-homoserine O-acetyltransferase (rxn01303_c), EC 2.3.1.31
   Acetyl-CoA + L-Homoserine → CoA + O-Acetyl-L-homoserine  (cytosol)
   Genes: bcl:ABC2149 or rci:RCIX1556 or ssyi:EKG83_28255

30. (R)-2-hydroxyacid:NAD+ oxidoreductase (rxn04934_c), EC 1.1.1.272, 1.1.1.337
   (2R)-3-Sulfolactate + NAD ⇌ 3-Sulfopyruvate + NADH + H+  (cytosol)
   Genes: bcl:ABC2713

31. 2,3-Diketo-5-Methylthiopentyl-1-Phosphate Keto---Enol-Isomerase (rxn05105_c), EC 3.1.3.77, 5.3.2.5
   2,3-diketo5-methylthio-1-phosphopentane ⇌ 2-Hydroxy-3-keto-5-methylthiopentenyl-1-phosphate  (cytosol)
   Genes: bcl:ABC1775